Path2Models BMID000000141370: Fatty acid elongation
Organism: Roseiflexus castenholzii (strain DSM 13941 / HLO8)
20 reactions and 15 genes.
The model assigns no subsystems; reactions are grouped by the KEGG pathway of their KEGG reaction, so a group may be only a fragment of its pathway. Arrows are two-way because the pipeline did not curate directions.

1. butanoyl-CoA:acetyl-CoA C-butanoyltransferase, EC 2.3.1.155, 2.3.1.16, 2.3.1.9
   CoA + 3-oxohexanoyl-CoA <-> acetyl-CoA(4-) + butanoyl-CoA  (intracellular)
   Genes: Rcas_0702 or Rcas_0983 or Rcas_2480 or Rcas_3206 or Rcas_1886
   KEGG R01177

2. Hexanoyl-CoA:acetyl-CoA C-acyltransferase, EC 2.3.1.155, 2.3.1.16, 2.3.1.9
   CoA + 3-oxooctanoyl-CoA <-> acetyl-CoA(4-) + hexanoyl-CoA  (intracellular)
   Genes: Rcas_1886
   KEGG R04747

3. Octanoyl-CoA:acetyl-CoA C-acyltransferase, EC 2.3.1.155, 2.3.1.16, 2.3.1.9
   CoA + 3-oxodecanoyl-CoA <-> acetyl-CoA(4-) + octanoyl-CoA(4-)  (intracellular)
   Genes: Rcas_1886
   KEGG R03778

4. Decanoyl-CoA:acetyl-CoA C-acyltransferase, EC 2.3.1.155, 2.3.1.16, 2.3.1.9
   CoA + 3-oxolauroyl-CoA <-> acetyl-CoA(4-) + decanoyl-CoA  (intracellular)
   Genes: Rcas_1886
   KEGG R04742

5. Lauroyl-CoA:acetyl-CoA C-acyltransferase, EC 2.3.1.155, 2.3.1.16, 2.3.1.9
   CoA + 3-oxotetradecanoyl-CoA <-> acetyl-CoA(4-) + lauroyl-CoA(4-)  (intracellular)
   Genes: Rcas_1886
   KEGG R03858

6. myristoyl-CoA:acetylCoA C-myristoyltransferase, EC 2.3.1.155, 2.3.1.16, 2.3.1.9
   CoA + 3-oxopalmitoyl-CoA(4-) <-> acetyl-CoA(4-) + myristoyl-CoA(4-)  (intracellular)
   Genes: Rcas_1886
   KEGG R03991

7. trans-Tetradec-2-enoyl-CoA reductase, EC 1.3.1.38, 1.3.1.8
   H(+) + NADPH + trans-tetradec-2-enoyl-CoA <-> myristoyl-CoA(4-) + NADP(+)  (intracellular)
   Genes: Rcas_1888 or Rcas_2461
   KEGG R03989

8. hexadecanoyl-CoA:NADP+ trans-2-oxidoreductase, EC 1.3.1.38, 1.3.1.8
   H(+) + (E)-hexadec-2-enoyl-CoA + NADPH <-> NADP(+) + palmitoyl-CoA  (intracellular)
   Genes: Rcas_1888 or Rcas_2461
   KEGG R01278

9. trans-Dodec-2-enoyl-CoA reductase, EC 1.3.1.38, 1.3.1.8
   H(+) + NADPH + trans-dodec-2-enoyl-CoA(4-) <-> lauroyl-CoA(4-) + NADP(+)  (intracellular)
   Genes: Rcas_1888 or Rcas_2461
   KEGG R03856

10. trans-Dec-2-enoyl-CoA reductase, EC 1.3.1.38, 1.3.1.8
   H(+) + trans-dec-2-enoyl-CoA + NADPH <-> decanoyl-CoA + NADP(+)  (intracellular)
   Genes: Rcas_1888 or Rcas_2461
   KEGG R04753

11. trans-Oct-2-enoyl-CoA reductase, EC 1.3.1.38, 1.3.1.8
   H(+) + NADPH + trans-oct-2-enoyl-CoA <-> octanoyl-CoA(4-) + NADP(+)  (intracellular)
   Genes: Rcas_1888 or Rcas_2461
   KEGG R03776

12. trans-Hex-2-enoyl-CoA reductase, EC 1.3.1.38, 1.3.1.8
   H(+) + NADPH + trans-hex-2-enoyl-CoA <-> NADP(+) + hexanoyl-CoA  (intracellular)
   Genes: Rcas_1888 or Rcas_2461
   KEGG R06985

13. Palmitoyl-CoA hydrolase, EC 3.1.2.2, 3.1.2.22
   H2O + palmitoyl-CoA <-> H(+) + palmitate + CoA  (intracellular)
   Genes: Rcas_0545 or Rcas_1775 or Rcas_1784 or Rcas_3335
   KEGG R01274

14. (S)-hydroxyhexanoyl-CoA:NAD+ oxidoreductase, EC 1.1.1.211, 1.1.1.35
   H(+) + NADH(2-) + 3-oxohexanoyl-CoA <-> (S)-3-hydroxyhexanoyl-CoA + NAD(+)  (intracellular)
   Genes: Rcas_1887
   KEGG R04748

15. (S)-hydroxyoctanoyl-CoA:NAD+ oxidoreductase, EC 1.1.1.211, 1.1.1.35
   H(+) + NADH(2-) + 3-oxooctanoyl-CoA <-> (S)-3-hydroxyoctanoyl-CoA + NAD(+)  (intracellular)
   Genes: Rcas_1887
   KEGG R04745

16. (S)-hydroxydecanoyl-CoA:NAD+ oxidoreductase, EC 1.1.1.211, 1.1.1.35
   H(+) + NADH(2-) + 3-oxodecanoyl-CoA <-> (S)-3-hydroxydecanoyl-CoA + NAD(+)  (intracellular)
   Genes: Rcas_1887
   KEGG R04743

17. (S)-Hydroxydecanoyl-CoA hydro-lyase, EC 4.2.1.17, 4.2.1.74
   H2O + trans-dec-2-enoyl-CoA <-> (S)-3-hydroxydecanoyl-CoA  (intracellular)
   Genes: MetaCyc_GH89_924_MONOMER or MetaCyc_GH89_987_MONOMER or MetaCyc_GH89_3205_MONOMER
   KEGG R04744

18. (S)-3-hydroxydodecanoyl-CoA:NAD+ oxidoreductase, EC 1.1.1.211, 1.1.1.35
   H(+) + NADH(2-) + 3-oxolauroyl-CoA <-> (S)-3-hydroxylauroyl-CoA + NAD(+)  (intracellular)
   Genes: Rcas_1887
   KEGG R04741

19. (S)-3-Hydroxytetradecanoyl-CoA:NAD+ oxidoreductase, EC 1.1.1.211, 1.1.1.35
   H(+) + NADH(2-) + 3-oxotetradecanoyl-CoA <-> (S)-3-hydroxytetradecanoyl-CoA + NAD(+)  (intracellular)
   Genes: Rcas_1887
   KEGG R04739

20. (S)-3-Hydroxyhexadecanoyl-CoA:NAD+ oxidoreductase, EC 1.1.1.211, 1.1.1.35
   H(+) + NADH(2-) + 3-oxopalmitoyl-CoA(4-) <-> NAD(+) + (S)-3-hydroxypalmitoyl-CoA  (intracellular)
   Genes: Rcas_1887
   KEGG R04737